Model Exported from COBRA Toolbox (emilpaulitz/PCM): Water-water cycle (part 1 of 6)
Organism: an organism or community that the file does not name
8 reactions and 61 genes.

reaction | equation | compartment | EC | gene rule | PMID
R00095: NADH:monodehydroascorbate oxidoreductase | Nicotinamide adenine dinucleotide - reduced + H+, proton + 2 Monodehydroascorbate → Nicotinamide adenine dinucleotide + 2 Ascorbate | chloroplast | 1.6.5.4 | ATws_4_1G57200 | -
R00644: L-ascorbate:hydrogen-peroxide oxidoreductase | Hydrogen peroxide + Ascorbate → 2 H2O, water + Dehydroascorbate | chloroplast | 1.11.1.11 | ATws_4_1G70040 or ATws_4_4G16310 | -
PSII_h: photosystem II | 2 H2O, water [chloroplast] + 4 H+, proton [chloroplast] + 4 Photon [chloroplast] + 2 Plastoquinone-9 [chloroplast] → O2, oxygen [chloroplast] + 2 Plastoquinol-9 [chloroplast] + 4 H+, proton [thylakoidLumen] | several | 1.10.3.9 | (ATws_4_CG10400 and ATws_4_CG10720 and ATws_4_CG10820 and ATws_4_CG11260 and AtCg00070 and AtCg00080 and AtCg00220 and AtCg00270 and AtCg00300 and AtCg00550 and AtCg00560 and AtCg00570 and AtCg00580 and AtCg00690 and AtCg00700 and ATws_4_1G15590 and ATws_4_1G43070 and ATws_4_1G60760 and ATws_4_1G71530 and ATws_4_2G14110 and ATws_4_2G29430 and ATws_4_3G30190 and ATws_4_4G28450 and ATws_4_5G64980) or (ATws_4_CG10400 and ATws_4_CG10710 and ATws_4_CG10830 and ATws_4_CG11260 and AtCg00070 and AtCg00080 and AtCg00220 and AtCg00270 and AtCg00300 and AtCg00550 and AtCg00560 and AtCg00570 and AtCg00580 and AtCg00690 and AtCg00700 and ATws_4_1G15590 and ATws_4_1G43070 and ATws_4_1G60760 and ATws_4_1G71530 and ATws_4_2G14110 and ATws_4_2G29430 and ATws_4_3G30190 and ATws_4_4G28450 and ATws_4_5G64980) or (ATws_4_CG10290 and ATws_4_CG10820 and ATws_4_CG10830 and ATws_4_CG11260 and AtCg00070 and AtCg00080 and AtCg00220 and AtCg00270 and AtCg00300 and AtCg00550 and AtCg00560 and AtCg00570 and AtCg00580 and AtCg00690 and AtCg00700 and ATws_4_1G15590 and ATws_4_1G43070 and ATws_4_1G60760 and ATws_4_1G71530 and ATws_4_2G14110 and ATws_4_2G29430 and ATws_4_3G30190 and ATws_4_4G28450 and ATws_4_5G64980) or (ATws_4_CG10240 and ATws_4_CG10820 and ATws_4_CG10830 and ATws_4_CG11260 and AtCg00070 and AtCg00080 and AtCg00220 and AtCg00270 and AtCg00300 and AtCg00550 and AtCg00560 and AtCg00570 and AtCg00580 and AtCg00690 and AtCg00700 and ATws_4_1G15590 and ATws_4_1G43070 and ATws_4_1G60760 and ATws_4_1G71530 and ATws_4_2G14110 and ATws_4_2G29430 and ATws_4_3G30190 and ATws_4_4G28450 and ATws_4_5G64980) or (ATws_4_CG10400 and ATws_4_CG10710 and ATws_4_CG10720 and ATws_4_CG11260 and AtCg00070 and AtCg00080 and AtCg00220 and AtCg00270 and AtCg00300 and AtCg00550 and AtCg00560 and AtCg00570 and AtCg00580 and AtCg00690 and AtCg00700 and ATws_4_1G15590 and ATws_4_1G43070 and ATws_4_1G60760 and ATws_4_1G71530 and ATws_4_2G14110 and ATws_4_2G29430 and ATws_4_3G30190 and ATws_4_4G28450 and ATws_4_5G64980) or (ATws_4_CG10290 and ATws_4_CG10720 and ATws_4_CG10820 and ATws_4_CG11260 and AtCg00070 and AtCg00080 and AtCg00220 and AtCg00270 and AtCg00300 and AtCg00550 and AtCg00560 and AtCg00570 and AtCg00580 and AtCg00690 and AtCg00700 and ATws_4_1G15590 and ATws_4_1G43070 and ATws_4_1G60760 and ATws_4_1G71530 and ATws_4_2G14110 and ATws_4_2G29430 and ATws_4_3G30190 and ATws_4_4G28450 and ATws_4_5G64980) or (ATws_4_CG10290 and ATws_4_CG10710 and ATws_4_CG10830 and ATws_4_CG11260 and AtCg00070 and AtCg00080 and AtCg00220 and AtCg00270 and AtCg00300 and AtCg00550 and AtCg00560 and AtCg00570 and AtCg00580 and AtCg00690 and AtCg00700 and ATws_4_1G15590 and ATws_4_1G43070 and ATws_4_1G60760 and ATws_4_1G71530 and ATws_4_2G14110 and ATws_4_2G29430 and ATws_4_3G30190 and ATws_4_4G28450 and ATws_4_5G64980) or (ATws_4_CG10400 and ATws_4_CG10590 and ATws_4_CG10830 and ATws_4_CG11260 and AtCg00070 and AtCg00080 and AtCg00220 and AtCg00270 and AtCg00300 and AtCg00550 and AtCg00560 and AtCg00570 and AtCg00580 and AtCg00690 and AtCg00700 and ATws_4_1G15590 and ATws_4_1G43070 and ATws_4_1G60760 and ATws_4_1G71530 and ATws_4_2G14110 and ATws_4_2G29430 and ATws_4_3G30190 and ATws_4_4G28450 and ATws_4_5G64980) or (ATws_4_CG10240 and ATws_4_CG10720 and ATws_4_CG10820 and ATws_4_CG11260 and AtCg00070 and AtCg00080 and AtCg00220 and AtCg00270 and AtCg00300 and AtCg00550 and AtCg00560 and AtCg00570 and AtCg00580 and AtCg00690 and AtCg00700 and ATws_4_1G15590 and ATws_4_1G43070 and ATws_4_1G60760 and ATws_4_1G71530 and ATws_4_2G14110 and ATws_4_2G29430 and ATws_4_3G30190 and ATws_4_4G28450 and ATws_4_5G64980) or (ATws_4_CG10240 and ATws_4_CG10710 and ATws_4_CG10830 and ATws_4_CG11260 and AtCg00070 and AtCg00080 and AtCg00220 and AtCg00270 and AtCg00300 and AtCg00550 and AtCg00560 and AtCg00570 and AtCg00580 and AtCg00690 and AtCg00700 and ATws_4_1G15590 and ATws_4_1G43070 and ATws_4_1G60760 and ATws_4_1G71530 and ATws_4_2G14110 and ATws_4_2G29430 and ATws_4_3G30190 and ATws_4_4G28450 and ATws_4_5G64980) or (ATws_4_CG10290 and ATws_4_CG10710 and ATws_4_CG10720 and ATws_4_CG11260 and AtCg00070 and AtCg00080 and AtCg00220 and AtCg00270 and AtCg00300 and AtCg00550 and AtCg00560 and AtCg00570 and AtCg00580 and AtCg00690 and AtCg00700 and ATws_4_1G15590 and ATws_4_1G43070 and ATws_4_1G60760 and ATws_4_1G71530 and ATws_4_2G14110 and ATws_4_2G29430 and ATws_4_3G30190 and ATws_4_4G28450 and ATws_4_5G64980) or (ATws_4_CG10400 and ATws_4_CG10590 and ATws_4_CG10720 and ATws_4_CG11260 and AtCg00070 and AtCg00080 and AtCg00220 and AtCg00270 and AtCg00300 and AtCg00550 and AtCg00560 and AtCg00570 and AtCg00580 and AtCg00690 and AtCg00700 and ATws_4_1G15590 and ATws_4_1G43070 and ATws_4_1G60760 and ATws_4_1G71530 and ATws_4_2G14110 and ATws_4_2G29430 and ATws_4_3G30190 and ATws_4_4G28450 and ATws_4_5G64980) or (ATws_4_CG10290 and ATws_4_CG10590 and ATws_4_CG10830 and ATws_4_CG11260 and AtCg00070 and AtCg00080 and AtCg00220 and AtCg00270 and AtCg00300 and AtCg00550 and AtCg00560 and AtCg00570 and AtCg00580 and AtCg00690 and AtCg00700 and ATws_4_1G15590 and ATws_4_1G43070 and ATws_4_1G60760 and ATws_4_1G71530 and ATws_4_2G14110 and ATws_4_2G29430 and ATws_4_3G30190 and ATws_4_4G28450 and ATws_4_5G64980) or (ATws_4_CG10240 and ATws_4_CG10710 and ATws_4_CG10720 and ATws_4_CG11260 and AtCg00070 and AtCg00080 and AtCg00220 and AtCg00270 and AtCg00300 and AtCg00550 and AtCg00560 and AtCg00570 and AtCg00580 and AtCg00690 and AtCg00700 and ATws_4_1G15590 and ATws_4_1G43070 and ATws_4_1G60760 and ATws_4_1G71530 and ATws_4_2G14110 and ATws_4_2G29430 and ATws_4_3G30190 and ATws_4_4G28450 and ATws_4_5G64980) or (ATws_4_CG10240 and ATws_4_CG10590 and ATws_4_CG10830 and ATws_4_CG11260 and AtCg00070 and AtCg00080 and AtCg00220 and AtCg00270 and AtCg00300 and AtCg00550 and AtCg00560 and AtCg00570 and AtCg00580 and AtCg00690 and AtCg00700 and ATws_4_1G15590 and ATws_4_1G43070 and ATws_4_1G60760 and ATws_4_1G71530 and ATws_4_2G14110 and ATws_4_2G29430 and ATws_4_3G30190 and ATws_4_4G28450 and ATws_4_5G64980) or (ATws_4_CG10290 and ATws_4_CG10590 and ATws_4_CG10720 and ATws_4_CG11260 and AtCg00070 and AtCg00080 and AtCg00220 and AtCg00270 and AtCg00300 and AtCg00550 and AtCg00560 and AtCg00570 and AtCg00580 and AtCg00690 and AtCg00700 and ATws_4_1G15590 and ATws_4_1G43070 and ATws_4_1G60760 and ATws_4_1G71530 and ATws_4_2G14110 and ATws_4_2G29430 and ATws_4_3G30190 and ATws_4_4G28450 and ATws_4_5G64980) or (ATws_4_CG10240 and ATws_4_CG10590 and ATws_4_CG10720 and ATws_4_CG11260 and AtCg00070 and AtCg00080 and AtCg00220 and AtCg00270 and AtCg00300 and AtCg00550 and AtCg00560 and AtCg00570 and AtCg00580 and AtCg00690 and AtCg00700 and ATws_4_1G15590 and ATws_4_1G43070 and ATws_4_1G60760 and ATws_4_1G71530 and ATws_4_2G14110 and ATws_4_2G29430 and ATws_4_3G30190 and ATws_4_4G28450 and ATws_4_5G64980) or (ATws_4_CG10180 and ATws_4_CG10400 and ATws_4_CG10820 and ATws_4_CG10830 and AtCg00070 and AtCg00080 and AtCg00220 and AtCg00270 and AtCg00300 and AtCg00550 and AtCg00560 and AtCg00570 and AtCg00580 and AtCg00690 and AtCg00700 and ATws_4_1G15590 and ATws_4_1G43070 and ATws_4_1G60760 and ATws_4_1G71530 and ATws_4_2G14110 and ATws_4_2G29430 and ATws_4_3G30190 and ATws_4_4G28450 and ATws_4_5G64980) or (ATws_4_CG10110 and ATws_4_CG10400 and ATws_4_CG10820 and ATws_4_CG10830 and AtCg00070 and AtCg00080 and AtCg00220 and AtCg00270 and AtCg00300 and AtCg00550 and AtCg00560 and AtCg00570 and AtCg00580 and AtCg00690 and AtCg00700 and ATws_4_1G15590 and ATws_4_1G43070 and ATws_4_1G60760 and ATws_4_1G71530 and ATws_4_2G14110 and ATws_4_2G29430 and ATws_4_3G30190 and ATws_4_4G28450 and ATws_4_5G64980) or (ATws_4_CG10180 and ATws_4_CG10400 and ATws_4_CG10720 and ATws_4_CG10820 and AtCg00070 and AtCg00080 and AtCg00220 and AtCg00270 and AtCg00300 and AtCg00550 and AtCg00560 and AtCg00570 and AtCg00580 and AtCg00690 and AtCg00700 and ATws_4_1G15590 and ATws_4_1G43070 and ATws_4_1G60760 and ATws_4_1G71530 and ATws_4_2G14110 and ATws_4_2G29430 and ATws_4_3G30190 and ATws_4_4G28450 and ATws_4_5G64980) or (ATws_4_CG10180 and ATws_4_CG10400 and ATws_4_CG10710 and ATws_4_CG10830 and AtCg00070 and AtCg00080 and AtCg00220 and AtCg00270 and AtCg00300 and AtCg00550 and AtCg00560 and AtCg00570 and AtCg00580 and AtCg00690 and AtCg00700 and ATws_4_1G15590 and ATws_4_1G43070 and ATws_4_1G60760 and ATws_4_1G71530 and ATws_4_2G14110 and ATws_4_2G29430 and ATws_4_3G30190 and ATws_4_4G28450 and ATws_4_5G64980) or (ATws_4_CG10180 and ATws_4_CG10290 and ATws_4_CG10820 and ATws_4_CG10830 and AtCg00070 and AtCg00080 and AtCg00220 and AtCg00270 and AtCg00300 and AtCg00550 and AtCg00560 and AtCg00570 and AtCg00580 and AtCg00690 and AtCg00700 and ATws_4_1G15590 and ATws_4_1G43070 and ATws_4_1G60760 and ATws_4_1G71530 and ATws_4_2G14110 and ATws_4_2G29430 and ATws_4_3G30190 and ATws_4_4G28450 and ATws_4_5G64980) or (ATws_4_CG10030 and ATws_4_CG10400 and ATws_4_CG10820 and ATws_4_CG10830 and AtCg00070 and AtCg00080 and AtCg00220 and AtCg00270 and AtCg00300 and AtCg00550 and AtCg00560 and AtCg00570 and AtCg00580 and AtCg00690 and AtCg00700 and ATws_4_1G15590 and ATws_4_1G43070 and ATws_4_1G60760 and ATws_4_1G71530 and ATws_4_2G14110 and ATws_4_2G29430 and ATws_4_3G30190 and ATws_4_4G28450 and ATws_4_5G64980) or (ATws_4_CG10180 and ATws_4_CG10240 and ATws_4_CG10820 and ATws_4_CG10830 and AtCg00070 and AtCg00080 and AtCg00220 and AtCg00270 and AtCg00300 and AtCg00550 and AtCg00560 and AtCg00570 and AtCg00580 and AtCg00690 and AtCg00700 and ATws_4_1G15590 and ATws_4_1G43070 and ATws_4_1G60760 and ATws_4_1G71530 and ATws_4_2G14110 and ATws_4_2G29430 and ATws_4_3G30190 and ATws_4_4G28450 and ATws_4_5G64980) or (ATws_4_CG10110 and ATws_4_CG10400 and ATws_4_CG10720 and ATws_4_CG10820 and AtCg00070 and AtCg00080 and AtCg00220 and AtCg00270 and AtCg00300 and AtCg00550 and AtCg00560 and AtCg00570 and AtCg00580 and AtCg00690 and AtCg00700 and ATws_4_1G15590 and ATws_4_1G43070 and ATws_4_1G60760 and ATws_4_1G71530 and ATws_4_2G14110 and ATws_4_2G29430 and ATws_4_3G30190 and ATws_4_4G28450 and ATws_4_5G64980) or (ATws_4_CG10110 and ATws_4_CG10400 and ATws_4_CG10710 and ATws_4_CG10830 and AtCg00070 and AtCg00080 and AtCg00220 and AtCg00270 and AtCg00300 and AtCg00550 and AtCg00560 and AtCg00570 and AtCg00580 and AtCg00690 and AtCg00700 and ATws_4_1G15590 and ATws_4_1G43070 and ATws_4_1G60760 and ATws_4_1G71530 and ATws_4_2G14110 and ATws_4_2G29430 and ATws_4_3G30190 and ATws_4_4G28450 and ATws_4_5G64980) or (ATws_4_CG10110 and ATws_4_CG10290 and ATws_4_CG10820 and ATws_4_CG10830 and AtCg00070 and AtCg00080 and AtCg00220 and AtCg00270 and AtCg00300 and AtCg00550 and AtCg00560 and AtCg00570 and AtCg00580 and AtCg00690 and AtCg00700 and ATws_4_1G15590 and ATws_4_1G43070 and ATws_4_1G60760 and ATws_4_1G71530 and ATws_4_2G14110 and ATws_4_2G29430 and ATws_4_3G30190 and ATws_4_4G28450 and ATws_4_5G64980) or (ATws_4_CG10180 and ATws_4_CG10400 and ATws_4_CG10710 and ATws_4_CG10720 and AtCg00070 and AtCg00080 and AtCg00220 and AtCg00270 and AtCg00300 and AtCg00550 and AtCg00560 and AtCg00570 and AtCg00580 and AtCg00690 and AtCg00700 and ATws_4_1G15590 and ATws_4_1G43070 and ATws_4_1G60760 and ATws_4_1G71530 and ATws_4_2G14110 and ATws_4_2G29430 and ATws_4_3G30190 and ATws_4_4G28450 and ATws_4_5G64980) or (ATws_4_CG10180 and ATws_4_CG10290 and ATws_4_CG10720 and ATws_4_CG10820 and AtCg00070 and AtCg00080 and AtCg00220 and AtCg00270 and AtCg00300 and AtCg00550 and AtCg00560 and AtCg00570 and AtCg00580 and AtCg00690 and AtCg00700 and ATws_4_1G15590 and ATws_4_1G43070 and ATws_4_1G60760 and ATws_4_1G71530 and ATws_4_2G14110 and ATws_4_2G29430 and ATws_4_3G30190 and ATws_4_4G28450 and ATws_4_5G64980) or (ATws_4_CG10180 and ATws_4_CG10290 and ATws_4_CG10710 and ATws_4_CG10830 and AtCg00070 and AtCg00080 and AtCg00220 and AtCg00270 and AtCg00300 and AtCg00550 and AtCg00560 and AtCg00570 and AtCg00580 and AtCg00690 and AtCg00700 and ATws_4_1G15590 and ATws_4_1G43070 and ATws_4_1G60760 and ATws_4_1G71530 and ATws_4_2G14110 and ATws_4_2G29430 and ATws_4_3G30190 and ATws_4_4G28450 and ATws_4_5G64980) or (ATws_4_CG10180 and ATws_4_CG10400 and ATws_4_CG10590 and ATws_4_CG10830 and AtCg00070 and AtCg00080 and AtCg00220 and AtCg00270 and AtCg00300 and AtCg00550 and AtCg00560 and AtCg00570 and AtCg00580 and AtCg00690 and AtCg00700 and ATws_4_1G15590 and ATws_4_1G43070 and ATws_4_1G60760 and ATws_4_1G71530 and ATws_4_2G14110 and ATws_4_2G29430 and ATws_4_3G30190 and ATws_4_4G28450 and ATws_4_5G64980) or (ATws_4_CG10110 and ATws_4_CG10240 and ATws_4_CG10820 and ATws_4_CG10830 and AtCg00070 and AtCg00080 and AtCg00220 and AtCg00270 and AtCg00300 and AtCg00550 and AtCg00560 and AtCg00570 and AtCg00580 and AtCg00690 and AtCg00700 and ATws_4_1G15590 and ATws_4_1G43070 and ATws_4_1G60760 and ATws_4_1G71530 and ATws_4_2G14110 and ATws_4_2G29430 and ATws_4_3G30190 and ATws_4_4G28450 and ATws_4_5G64980) or (ATws_4_CG10030 and ATws_4_CG10400 and ATws_4_CG10720 and ATws_4_CG10820 and AtCg00070 and AtCg00080 and AtCg00220 and AtCg00270 and AtCg00300 and AtCg00550 and AtCg00560 and AtCg00570 and AtCg00580 and AtCg00690 and AtCg00700 and ATws_4_1G15590 and ATws_4_1G43070 and ATws_4_1G60760 and ATws_4_1G71530 and ATws_4_2G14110 and ATws_4_2G29430 and ATws_4_3G30190 and ATws_4_4G28450 and ATws_4_5G64980) or (ATws_4_CG10030 and ATws_4_CG10400 and ATws_4_CG10710 and ATws_4_CG10830 and AtCg00070 and AtCg00080 and AtCg00220 and AtCg00270 and AtCg00300 and AtCg00550 and AtCg00560 and AtCg00570 and AtCg00580 and AtCg00690 and AtCg00700 and ATws_4_1G15590 and ATws_4_1G43070 and ATws_4_1G60760 and ATws_4_1G71530 and ATws_4_2G14110 and ATws_4_2G29430 and ATws_4_3G30190 and ATws_4_4G28450 and ATws_4_5G64980) or (ATws_4_CG10030 and ATws_4_CG10290 and ATws_4_CG10820 and ATws_4_CG10830 and AtCg00070 and AtCg00080 and AtCg00220 and AtCg00270 and AtCg00300 and AtCg00550 and AtCg00560 and AtCg00570 and AtCg00580 and AtCg00690 and AtCg00700 and ATws_4_1G15590 and ATws_4_1G43070 and ATws_4_1G60760 and ATws_4_1G71530 and ATws_4_2G14110 and ATws_4_2G29430 and ATws_4_3G30190 and ATws_4_4G28450 and ATws_4_5G64980) or (ATws_4_CG10180 and ATws_4_CG10240 and ATws_4_CG10720 and ATws_4_CG10820 and AtCg00070 and AtCg00080 and AtCg00220 and AtCg00270 and AtCg00300 and AtCg00550 and AtCg00560 and AtCg00570 and AtCg00580 and AtCg00690 and AtCg00700 and ATws_4_1G15590 and ATws_4_1G43070 and ATws_4_1G60760 and ATws_4_1G71530 and ATws_4_2G14110 and ATws_4_2G29430 and ATws_4_3G30190 and ATws_4_4G28450 and ATws_4_5G64980) or (ATws_4_CG10180 and ATws_4_CG10240 and ATws_4_CG10710 and ATws_4_CG10830 and AtCg00070 and AtCg00080 and AtCg00220 and AtCg00270 and AtCg00300 and AtCg00550 and AtCg00560 and AtCg00570 and AtCg00580 and AtCg00690 and AtCg00700 and ATws_4_1G15590 and ATws_4_1G43070 and ATws_4_1G60760 and ATws_4_1G71530 and ATws_4_2G14110 and ATws_4_2G29430 and ATws_4_3G30190 and ATws_4_4G28450 and ATws_4_5G64980) or (ATws_4_CG10110 and ATws_4_CG10400 and ATws_4_CG10710 and ATws_4_CG10720 and AtCg00070 and AtCg00080 and AtCg00220 and AtCg00270 and AtCg00300 and AtCg00550 and AtCg00560 and AtCg00570 and AtCg00580 and AtCg00690 and AtCg00700 and ATws_4_1G15590 and ATws_4_1G43070 and ATws_4_1G60760 and ATws_4_1G71530 and ATws_4_2G14110 and ATws_4_2G29430 and ATws_4_3G30190 and ATws_4_4G28450 and ATws_4_5G64980) or (ATws_4_CG10110 and ATws_4_CG10290 and ATws_4_CG10720 and ATws_4_CG10820 and AtCg00070 and AtCg00080 and AtCg00220 and AtCg00270 and AtCg00300 and AtCg00550 and AtCg00560 and AtCg00570 and AtCg00580 and AtCg00690 and AtCg00700 and ATws_4_1G15590 and ATws_4_1G43070 and ATws_4_1G60760 and ATws_4_1G71530 and ATws_4_2G14110 and ATws_4_2G29430 and ATws_4_3G30190 and ATws_4_4G28450 and ATws_4_5G64980) or (ATws_4_CG10110 and ATws_4_CG10290 and ATws_4_CG10710 and ATws_4_CG10830 and AtCg00070 and AtCg00080 and AtCg00220 and AtCg00270 and AtCg00300 and AtCg00550 and AtCg00560 and AtCg00570 and AtCg00580 and AtCg00690 and AtCg00700 and ATws_4_1G15590 and ATws_4_1G43070 and ATws_4_1G60760 and ATws_4_1G71530 and ATws_4_2G14110 and ATws_4_2G29430 and ATws_4_3G30190 and ATws_4_4G28450 and ATws_4_5G64980) or (ATws_4_CG10110 and ATws_4_CG10400 and ATws_4_CG10590 and ATws_4_CG10830 and AtCg00070 and AtCg00080 and AtCg00220 and AtCg00270 and AtCg00300 and AtCg00550 and AtCg00560 and AtCg00570 and AtCg00580 and AtCg00690 and AtCg00700 and ATws_4_1G15590 and ATws_4_1G43070 and ATws_4_1G60760 and ATws_4_1G71530 and ATws_4_2G14110 and ATws_4_2G29430 and ATws_4_3G30190 and ATws_4_4G28450 and ATws_4_5G64980) or (ATws_4_CG10030 and ATws_4_CG10240 and ATws_4_CG10820 and ATws_4_CG10830 and AtCg00070 and AtCg00080 and AtCg00220 and AtCg00270 and AtCg00300 and AtCg00550 and AtCg00560 and AtCg00570 and AtCg00580 and AtCg00690 and AtCg00700 and ATws_4_1G15590 and ATws_4_1G43070 and ATws_4_1G60760 and ATws_4_1G71530 and ATws_4_2G14110 and ATws_4_2G29430 and ATws_4_3G30190 and ATws_4_4G28450 and ATws_4_5G64980) or (ATws_4_CG10180 and ATws_4_CG10290 and ATws_4_CG10710 and ATws_4_CG10720 and AtCg00070 and AtCg00080 and AtCg00220 and AtCg00270 and AtCg00300 and AtCg00550 and AtCg00560 and AtCg00570 and AtCg00580 and AtCg00690 and AtCg00700 and ATws_4_1G15590 and ATws_4_1G43070 and ATws_4_1G60760 and ATws_4_1G71530 and ATws_4_2G14110 and ATws_4_2G29430 and ATws_4_3G30190 and ATws_4_4G28450 and ATws_4_5G64980) or (ATws_4_CG10180 and ATws_4_CG10400 and ATws_4_CG10590 and ATws_4_CG10720 and AtCg00070 and AtCg00080 and AtCg00220 and AtCg00270 and AtCg00300 and AtCg00550 and AtCg00560 and AtCg00570 and AtCg00580 and AtCg00690 and AtCg00700 and ATws_4_1G15590 and ATws_4_1G43070 and ATws_4_1G60760 and ATws_4_1G71530 and ATws_4_2G14110 and ATws_4_2G29430 and ATws_4_3G30190 and ATws_4_4G28450 and ATws_4_5G64980) or (ATws_4_CG10180 and ATws_4_CG10290 and ATws_4_CG10590 and ATws_4_CG10830 and AtCg00070 and AtCg00080 and AtCg00220 and AtCg00270 and AtCg00300 and AtCg00550 and AtCg00560 and AtCg00570 and AtCg00580 and AtCg00690 and AtCg00700 and ATws_4_1G15590 and ATws_4_1G43070 and ATws_4_1G60760 and ATws_4_1G71530 and ATws_4_2G14110 and ATws_4_2G29430 and ATws_4_3G30190 and ATws_4_4G28450 and ATws_4_5G64980) or (ATws_4_CG10110 and ATws_4_CG10240 and ATws_4_CG10720 and ATws_4_CG10820 and AtCg00070 and AtCg00080 and AtCg00220 and AtCg00270 and AtCg00300 and AtCg00550 and AtCg00560 and AtCg00570 and AtCg00580 and AtCg00690 and AtCg00700 and ATws_4_1G15590 and ATws_4_1G43070 and ATws_4_1G60760 and ATws_4_1G71530 and ATws_4_2G14110 and ATws_4_2G29430 and ATws_4_3G30190 and ATws_4_4G28450 and ATws_4_5G64980) or (ATws_4_CG10110 and ATws_4_CG10240 and ATws_4_CG10710 and ATws_4_CG10830 and AtCg00070 and AtCg00080 and AtCg00220 and AtCg00270 and AtCg00300 and AtCg00550 and AtCg00560 and AtCg00570 and AtCg00580 and AtCg00690 and AtCg00700 and ATws_4_1G15590 and ATws_4_1G43070 and ATws_4_1G60760 and ATws_4_1G71530 and ATws_4_2G14110 and ATws_4_2G29430 and ATws_4_3G30190 and ATws_4_4G28450 and ATws_4_5G64980) or (ATws_4_CG10030 and ATws_4_CG10400 and ATws_4_CG10710 and ATws_4_CG10720 and AtCg00070 and AtCg00080 and AtCg00220 and AtCg00270 and AtCg00300 and AtCg00550 and AtCg00560 and AtCg00570 and AtCg00580 and AtCg00690 and AtCg00700 and ATws_4_1G15590 and ATws_4_1G43070 and ATws_4_1G60760 and ATws_4_1G71530 and ATws_4_2G14110 and ATws_4_2G29430 and ATws_4_3G30190 and ATws_4_4G28450 and ATws_4_5G64980) or (ATws_4_CG10030 and ATws_4_CG10290 and ATws_4_CG10720 and ATws_4_CG10820 and AtCg00070 and AtCg00080 and AtCg00220 and AtCg00270 and AtCg00300 and AtCg00550 and AtCg00560 and AtCg00570 and AtCg00580 and AtCg00690 and AtCg00700 and ATws_4_1G15590 and ATws_4_1G43070 and ATws_4_1G60760 and ATws_4_1G71530 and ATws_4_2G14110 and ATws_4_2G29430 and ATws_4_3G30190 and ATws_4_4G28450 and ATws_4_5G64980) or (ATws_4_CG10030 and ATws_4_CG10290 and ATws_4_CG10710 and ATws_4_CG10830 and AtCg00070 and AtCg00080 and AtCg00220 and AtCg00270 and AtCg00300 and AtCg00550 and AtCg00560 and AtCg00570 and AtCg00580 and AtCg00690 and AtCg00700 and ATws_4_1G15590 and ATws_4_1G43070 and ATws_4_1G60760 and ATws_4_1G71530 and ATws_4_2G14110 and ATws_4_2G29430 and ATws_4_3G30190 and ATws_4_4G28450 and ATws_4_5G64980) or (ATws_4_CG10180 and ATws_4_CG10240 and ATws_4_CG10710 and ATws_4_CG10720 and AtCg00070 and AtCg00080 and AtCg00220 and AtCg00270 and AtCg00300 and AtCg00550 and AtCg00560 and AtCg00570 and AtCg00580 and AtCg00690 and AtCg00700 and ATws_4_1G15590 and ATws_4_1G43070 and ATws_4_1G60760 and ATws_4_1G71530 and ATws_4_2G14110 and ATws_4_2G29430 and ATws_4_3G30190 and ATws_4_4G28450 and ATws_4_5G64980) or (ATws_4_CG10030 and ATws_4_CG10400 and ATws_4_CG10590 and ATws_4_CG10830 and AtCg00070 and AtCg00080 and AtCg00220 and AtCg00270 and AtCg00300 and AtCg00550 and AtCg00560 and AtCg00570 and AtCg00580 and AtCg00690 and AtCg00700 and ATws_4_1G15590 and ATws_4_1G43070 and ATws_4_1G60760 and ATws_4_1G71530 and ATws_4_2G14110 and ATws_4_2G29430 and ATws_4_3G30190 and ATws_4_4G28450 and ATws_4_5G64980) or (ATws_4_CG10180 and ATws_4_CG10240 and ATws_4_CG10590 and ATws_4_CG10830 and AtCg00070 and AtCg00080 and AtCg00220 and AtCg00270 and AtCg00300 and AtCg00550 and AtCg00560 and AtCg00570 and AtCg00580 and AtCg00690 and AtCg00700 and ATws_4_1G15590 and ATws_4_1G43070 and ATws_4_1G60760 and ATws_4_1G71530 and ATws_4_2G14110 and ATws_4_2G29430 and ATws_4_3G30190 and ATws_4_4G28450 and ATws_4_5G64980) or (ATws_4_CG10110 and ATws_4_CG10290 and ATws_4_CG10710 and ATws_4_CG10720 and AtCg00070 and AtCg00080 and AtCg00220 and AtCg00270 and AtCg00300 and AtCg00550 and AtCg00560 and AtCg00570 and AtCg00580 and AtCg00690 and AtCg00700 and ATws_4_1G15590 and ATws_4_1G43070 and ATws_4_1G60760 and ATws_4_1G71530 and ATws_4_2G14110 and ATws_4_2G29430 and ATws_4_3G30190 and ATws_4_4G28450 and ATws_4_5G64980) or (ATws_4_CG10110 and ATws_4_CG10400 and ATws_4_CG10590 and ATws_4_CG10720 and AtCg00070 and AtCg00080 and AtCg00220 and AtCg00270 and AtCg00300 and AtCg00550 and AtCg00560 and AtCg00570 and AtCg00580 and AtCg00690 and AtCg00700 and ATws_4_1G15590 and ATws_4_1G43070 and ATws_4_1G60760 and ATws_4_1G71530 and ATws_4_2G14110 and ATws_4_2G29430 and ATws_4_3G30190 and ATws_4_4G28450 and ATws_4_5G64980) or (ATws_4_CG10110 and ATws_4_CG10290 and ATws_4_CG10590 and ATws_4_CG10830 and AtCg00070 and AtCg00080 and AtCg00220 and AtCg00270 and AtCg00300 and AtCg00550 and AtCg00560 and AtCg00570 and AtCg00580 and AtCg00690 and AtCg00700 and ATws_4_1G15590 and ATws_4_1G43070 and ATws_4_1G60760 and ATws_4_1G71530 and ATws_4_2G14110 and ATws_4_2G29430 and ATws_4_3G30190 and ATws_4_4G28450 and ATws_4_5G64980) or (ATws_4_CG10030 and ATws_4_CG10240 and ATws_4_CG10720 and ATws_4_CG10820 and AtCg00070 and AtCg00080 and AtCg00220 and AtCg00270 and AtCg00300 and AtCg00550 and AtCg00560 and AtCg00570 and AtCg00580 and AtCg00690 and AtCg00700 and ATws_4_1G15590 and ATws_4_1G43070 and ATws_4_1G60760 and ATws_4_1G71530 and ATws_4_2G14110 and ATws_4_2G29430 and ATws_4_3G30190 and ATws_4_4G28450 and ATws_4_5G64980) or (ATws_4_CG10030 and ATws_4_CG10240 and ATws_4_CG10710 and ATws_4_CG10830 and AtCg00070 and AtCg00080 and AtCg00220 and AtCg00270 and AtCg00300 and AtCg00550 and AtCg00560 and AtCg00570 and AtCg00580 and AtCg00690 and AtCg00700 and ATws_4_1G15590 and ATws_4_1G43070 and ATws_4_1G60760 and ATws_4_1G71530 and ATws_4_2G14110 and ATws_4_2G29430 and ATws_4_3G30190 and ATws_4_4G28450 and ATws_4_5G64980) or (ATws_4_CG10180 and ATws_4_CG10290 and ATws_4_CG10590 and ATws_4_CG10720 and AtCg00070 and AtCg00080 and AtCg00220 and AtCg00270 and AtCg00300 and AtCg00550 and AtCg00560 and AtCg00570 and AtCg00580 and AtCg00690 and AtCg00700 and ATws_4_1G15590 and ATws_4_1G43070 and ATws_4_1G60760 and ATws_4_1G71530 and ATws_4_2G14110 and ATws_4_2G29430 and ATws_4_3G30190 and ATws_4_4G28450 and ATws_4_5G64980) or (ATws_4_CG10110 and ATws_4_CG10240 and ATws_4_CG10710 and ATws_4_CG10720 and AtCg00070 and AtCg00080 and AtCg00220 and AtCg00270 and AtCg00300 and AtCg00550 and AtCg00560 and AtCg00570 and AtCg00580 and AtCg00690 and AtCg00700 and ATws_4_1G15590 and ATws_4_1G43070 and ATws_4_1G60760 and ATws_4_1G71530 and ATws_4_2G14110 and ATws_4_2G29430 and ATws_4_3G30190 and ATws_4_4G28450 and ATws_4_5G64980) or (ATws_4_CG10110 and ATws_4_CG10240 and ATws_4_CG10590 and ATws_4_CG10830 and AtCg00070 and AtCg00080 and AtCg00220 and AtCg00270 and AtCg00300 and AtCg00550 and AtCg00560 and AtCg00570 and AtCg00580 and AtCg00690 and AtCg00700 and ATws_4_1G15590 and ATws_4_1G43070 and ATws_4_1G60760 and ATws_4_1G71530 and ATws_4_2G14110 and ATws_4_2G29430 and ATws_4_3G30190 and ATws_4_4G28450 and ATws_4_5G64980) or (ATws_4_CG10030 and ATws_4_CG10290 and ATws_4_CG10710 and ATws_4_CG10720 and AtCg00070 and AtCg00080 and AtCg00220 and AtCg00270 and AtCg00300 and AtCg00550 and AtCg00560 and AtCg00570 and AtCg00580 and AtCg00690 and AtCg00700 and ATws_4_1G15590 and ATws_4_1G43070 and ATws_4_1G60760 and ATws_4_1G71530 and ATws_4_2G14110 and ATws_4_2G29430 and ATws_4_3G30190 and ATws_4_4G28450 and ATws_4_5G64980) or (ATws_4_CG10030 and ATws_4_CG10400 and ATws_4_CG10590 and ATws_4_CG10720 and AtCg00070 and AtCg00080 and AtCg00220 and AtCg00270 and AtCg00300 and AtCg00550 and AtCg00560 and AtCg00570 and AtCg00580 and AtCg00690 and AtCg00700 and ATws_4_1G15590 and ATws_4_1G43070 and ATws_4_1G60760 and ATws_4_1G71530 and ATws_4_2G14110 and ATws_4_2G29430 and ATws_4_3G30190 and ATws_4_4G28450 and ATws_4_5G64980) or (ATws_4_CG10030 and ATws_4_CG10290 and ATws_4_CG10590 and ATws_4_CG10830 and AtCg00070 and AtCg00080 and AtCg00220 and AtCg00270 and AtCg00300 and AtCg00550 and AtCg00560 and AtCg00570 and AtCg00580 and AtCg00690 and AtCg00700 and ATws_4_1G15590 and ATws_4_1G43070 and ATws_4_1G60760 and ATws_4_1G71530 and ATws_4_2G14110 and ATws_4_2G29430 and ATws_4_3G30190 and ATws_4_4G28450 and ATws_4_5G64980) or (ATws_4_CG10180 and ATws_4_CG10240 and ATws_4_CG10590 and ATws_4_CG10720 and AtCg00070 and AtCg00080 and AtCg00220 and AtCg00270 and AtCg00300 and AtCg00550 and AtCg00560 and AtCg00570 and AtCg00580 and AtCg00690 and AtCg00700 and ATws_4_1G15590 and ATws_4_1G43070 and ATws_4_1G60760 and ATws_4_1G71530 and ATws_4_2G14110 and ATws_4_2G29430 and ATws_4_3G30190 and ATws_4_4G28450 and ATws_4_5G64980) or (ATws_4_CG10110 and ATws_4_CG10290 and ATws_4_CG10590 and ATws_4_CG10720 and AtCg00070 and AtCg00080 and AtCg00220 and AtCg00270 and AtCg00300 and AtCg00550 and AtCg00560 and AtCg00570 and AtCg00580 and AtCg00690 and AtCg00700 and ATws_4_1G15590 and ATws_4_1G43070 and ATws_4_1G60760 and ATws_4_1G71530 and ATws_4_2G14110 and ATws_4_2G29430 and ATws_4_3G30190 and ATws_4_4G28450 and ATws_4_5G64980) or (ATws_4_CG10030 and ATws_4_CG10240 and ATws_4_CG10710 and ATws_4_CG10720 and AtCg00070 and AtCg00080 and AtCg00220 and AtCg00270 and AtCg00300 and AtCg00550 and AtCg00560 and AtCg00570 and AtCg00580 and AtCg00690 and AtCg00700 and ATws_4_1G15590 and ATws_4_1G43070 and ATws_4_1G60760 and ATws_4_1G71530 and ATws_4_2G14110 and ATws_4_2G29430 and ATws_4_3G30190 and ATws_4_4G28450 and ATws_4_5G64980) or (ATws_4_CG10030 and ATws_4_CG10240 and ATws_4_CG10590 and ATws_4_CG10830 and AtCg00070 and AtCg00080 and AtCg00220 and AtCg00270 and AtCg00300 and AtCg00550 and AtCg00560 and AtCg00570 and AtCg00580 and AtCg00690 and AtCg00700 and ATws_4_1G15590 and ATws_4_1G43070 and ATws_4_1G60760 and ATws_4_1G71530 and ATws_4_2G14110 and ATws_4_2G29430 and ATws_4_3G30190 and ATws_4_4G28450 and ATws_4_5G64980) or (ATws_4_CG10110 and ATws_4_CG10240 and ATws_4_CG10590 and ATws_4_CG10720 and AtCg00070 and AtCg00080 and AtCg00220 and AtCg00270 and AtCg00300 and AtCg00550 and AtCg00560 and AtCg00570 and AtCg00580 and AtCg00690 and AtCg00700 and ATws_4_1G15590 and ATws_4_1G43070 and ATws_4_1G60760 and ATws_4_1G71530 and ATws_4_2G14110 and ATws_4_2G29430 and ATws_4_3G30190 and ATws_4_4G28450 and ATws_4_5G64980) or (ATws_4_CG10030 and ATws_4_CG10290 and ATws_4_CG10590 and ATws_4_CG10720 and AtCg00070 and AtCg00080 and AtCg00220 and AtCg00270 and AtCg00300 and AtCg00550 and AtCg00560 and AtCg00570 and AtCg00580 and AtCg00690 and AtCg00700 and ATws_4_1G15590 and ATws_4_1G43070 and ATws_4_1G60760 and ATws_4_1G71530 and ATws_4_2G14110 and ATws_4_2G29430 and ATws_4_3G30190 and ATws_4_4G28450 and ATws_4_5G64980) or (ATws_4_CG10030 and ATws_4_CG10240 and ATws_4_CG10590 and ATws_4_CG10720 and AtCg00070 and AtCg00080 and AtCg00220 and AtCg00270 and AtCg00300 and AtCg00550 and AtCg00560 and AtCg00570 and AtCg00580 and AtCg00690 and AtCg00700 and ATws_4_1G15590 and ATws_4_1G43070 and ATws_4_1G60760 and ATws_4_1G71530 and ATws_4_2G14110 and ATws_4_2G29430 and ATws_4_3G30190 and ATws_4_4G28450 and ATws_4_5G64980) or (ATws_4_CG10400 and ATws_4_CG10820 and ATws_4_CG10830 and ATws_4_CG11260 and AtCg00070 and AtCg00080 and AtCg00220 and AtCg00270 and AtCg00300 and AtCg00550 and AtCg00560 and AtCg00570 and AtCg00580 and AtCg00690 and AtCg00700 and ATws_4_1G15590 and ATws_4_1G43070 and ATws_4_1G60760 and ATws_4_1G71530 and ATws_4_2G14110 and ATws_4_2G29430 and ATws_4_3G30190 and ATws_4_4G15270 and ATws_4_5G64980) or (ATws_4_CG10400 and ATws_4_CG10720 and ATws_4_CG10820 and ATws_4_CG11260 and AtCg00070 and AtCg00080 and AtCg00220 and AtCg00270 and AtCg00300 and AtCg00550 and AtCg00560 and AtCg00570 and AtCg00580 and AtCg00690 and AtCg00700 and ATws_4_1G15590 and ATws_4_1G43070 and ATws_4_1G60760 and ATws_4_1G71530 and ATws_4_2G14110 and ATws_4_2G29430 and ATws_4_3G30190 and ATws_4_4G15270 and ATws_4_5G64980) or (ATws_4_CG10400 and ATws_4_CG10710 and ATws_4_CG10830 and ATws_4_CG11260 and AtCg00070 and AtCg00080 and AtCg00220 and AtCg00270 and AtCg00300 and AtCg00550 and AtCg00560 and AtCg00570 and AtCg00580 and AtCg00690 and AtCg00700 and ATws_4_1G15590 and ATws_4_1G43070 and ATws_4_1G60760 and ATws_4_1G71530 and ATws_4_2G14110 and ATws_4_2G29430 and ATws_4_3G30190 and ATws_4_4G15270 and ATws_4_5G64980)